THF biosynthesis in Arabidopsis thaliana
Subsystem of Model Exported from COBRA Toolbox (emilpaulitz/PCM), a genome-scale metabolic model of Arabidopsis thaliana. It holds 24 reactions and 10 genes.

reaction | equation | compartment | EC | gene rule | PMID
Folylpolyglutamate synthase, second glutamate | Adenosine 5-triphosphate + Glutamate + 2 H+, proton + 5,6,7,8-Tetrahydrofolate + 9.57236 prot_F4J2K2 -> Adenosine 5-diphosphate + Orthophosphate + THF-L-glutamate; Tetrahydropteroyldiglutamate; | chloroplast | 6.3.2.17 | DFC | -
Folylpolyglutamate synthase, second glutamate (reversible) | Adenosine 5-diphosphate + Orthophosphate + THF-L-glutamate; Tetrahydropteroyldiglutamate; + 9.57236 prot_F4J2K2 -> Adenosine 5-triphosphate + Glutamate + 2 H+, proton + 5,6,7,8-Tetrahydrofolate | chloroplast | 6.3.2.17 | DFC | -
Folylpolyglutamate synthase, second glutamate | Adenosine 5-triphosphate + Glutamate + 2 H+, proton + 5,6,7,8-Tetrahydrofolate + 8.79792 prot_F4K2A1 -> Adenosine 5-diphosphate + Orthophosphate + THF-L-glutamate; Tetrahydropteroyldiglutamate; | chloroplast | 6.3.2.17 | DFB | -
Folylpolyglutamate synthase, second glutamate (reversible) | Adenosine 5-diphosphate + Orthophosphate + THF-L-glutamate; Tetrahydropteroyldiglutamate; + 8.79792 prot_F4K2A1 -> Adenosine 5-triphosphate + Glutamate + 2 H+, proton + 5,6,7,8-Tetrahydrofolate | chloroplast | 6.3.2.17 | DFB | -
Folylpolyglutamate synthase, third glutamate | Adenosine 5-triphosphate + Glutamate + THF-L-glutamate; Tetrahydropteroyldiglutamate; + 9.57236 prot_F4J2K2 -> Adenosine 5-diphosphate + Orthophosphate + Tetrahydropteroyltri-L-glutamate | chloroplast | 6.3.2.17 | DFC | -
Folylpolyglutamate synthase, third glutamate (reversible) | Adenosine 5-diphosphate + Orthophosphate + Tetrahydropteroyltri-L-glutamate + 9.57236 prot_F4J2K2 -> Adenosine 5-triphosphate + Glutamate + THF-L-glutamate; Tetrahydropteroyldiglutamate; | chloroplast | 6.3.2.17 | DFC | -
Folylpolyglutamate synthase, third glutamate | Adenosine 5-triphosphate + Glutamate + THF-L-glutamate; Tetrahydropteroyldiglutamate; + 8.79792 prot_F4K2A1 -> Adenosine 5-diphosphate + Orthophosphate + Tetrahydropteroyltri-L-glutamate | chloroplast | 6.3.2.17 | DFB | -
Folylpolyglutamate synthase, third glutamate (reversible) | Adenosine 5-diphosphate + Orthophosphate + Tetrahydropteroyltri-L-glutamate + 8.79792 prot_F4K2A1 -> Adenosine 5-triphosphate + Glutamate + THF-L-glutamate; Tetrahydropteroyldiglutamate; | chloroplast | 6.3.2.17 | DFB | -
chorismate:L-glutamine aminotransferase; 2.6.1.85 | Glutamine + H+, proton + Chorismate + 12.9949 prot_Q8LPN3 -> Glutamate + 4-Amino-4-deoxychorismate | chloroplast | 2.6.1.85 | emb1997 | -
4-amino-4-deoxychorismate pyruvate-lyase; 4.1.3.38 | 4-Amino-4-deoxychorismate + 0.418004 prot_A0A1I9LMN9 + 0.443025 prot_P32069 + 0.167423 prot_Q9FXK1 -> Pyruvate + H+, proton + 4-Aminobenzoate; p-ABA | chloroplast | 4.1.3.38 | AT1G24807 and ASA2 and AT3G55870 | -
p-ABA transporter, precursor for THF production | 4-Aminobenzoate; p-ABA [chloroplast] -> 4-Aminobenzoate; p-ABA [cytosol] + THF biosynthesis ex-/import constraint [chloroplast] | several | - | - | -
Tr_THF | 5,6,7,8-Tetrahydrofolate [cytosol] + THF biosynthesis ex-/import constraint [chloroplast] -> 5,6,7,8-Tetrahydrofolate [chloroplast] | several | - | - | -
Tr_THF (reversible) | 5,6,7,8-Tetrahydrofolate [chloroplast] -> 5,6,7,8-Tetrahydrofolate [cytosol] + THF biosynthesis ex-/import constraint [chloroplast] | several | - | - | -
4-amino-4-deoxychorismate pyruvate-lyase; 4.1.3.38 | 4-Amino-4-deoxychorismate + 1.27445 prot_P32068 + 1.34179 prot_P32069 + 0.58541 prot_Q42565 -> Pyruvate + H+, proton + 4-Aminobenzoate; p-ABA | chloroplast | 4.1.3.38 | ASB1 and ASA2 and ASA1 | -
4-amino-4-deoxychorismate pyruvate-lyase; 4.1.3.38 | 4-Amino-4-deoxychorismate + 1.65191 prot_A0A1I9LMN9 + 1.75079 prot_P32069 + 0.760366 prot_Q9FJM5 -> Pyruvate + H+, proton + 4-Aminobenzoate; p-ABA | chloroplast | 4.1.3.38 | ASA2 and AT3G55870 and AT5G57890 | -
4-amino-4-deoxychorismate pyruvate-lyase; 4.1.3.38 | 4-Amino-4-deoxychorismate + 1.66292 prot_P32068 + 1.75079 prot_P32069 + 0.760366 prot_Q9FJM5 -> Pyruvate + H+, proton + 4-Aminobenzoate; p-ABA | chloroplast | 4.1.3.38 | ASA2 and ASA1 and AT5G57890 | -
4-amino-4-deoxychorismate pyruvate-lyase; 4.1.3.38 | 4-Amino-4-deoxychorismate + 0.371629 prot_A0A1I9LMN9 + 0.393874 prot_P32069 + 0.139302 prot_Q9FE37 -> Pyruvate + H+, proton + 4-Aminobenzoate; p-ABA | chloroplast | 4.1.3.38 | AT1G24909 and ASA2 and AT3G55870 | -
4-amino-4-deoxychorismate pyruvate-lyase; 4.1.3.38 | 4-Amino-4-deoxychorismate + 0.371629 prot_A0A1I9LMN9 + 0.393874 prot_P32069 + 0.139302 prot_Q9FE37 -> Pyruvate + H+, proton + 4-Aminobenzoate; p-ABA | chloroplast | 4.1.3.38 | AT1G24909 and ASA2 and AT3G55870 | -
4-amino-4-deoxychorismate pyruvate-lyase; 4.1.3.38 | 4-Amino-4-deoxychorismate + 0.371629 prot_A0A1I9LMN9 + 0.393874 prot_P32069 + 0.139302 prot_Q9FE37 -> Pyruvate + H+, proton + 4-Aminobenzoate; p-ABA | chloroplast | 4.1.3.38 | AT1G24909 and ASA2 and AT3G55870 | -
4-amino-4-deoxychorismate pyruvate-lyase; 4.1.3.38 | 4-Amino-4-deoxychorismate + 1.26601 prot_A0A1I9LMN9 + 1.34179 prot_P32069 + 0.58541 prot_Q42565 -> Pyruvate + H+, proton + 4-Aminobenzoate; p-ABA | chloroplast | 4.1.3.38 | ASB1 and ASA2 and AT3G55870 | -
4-amino-4-deoxychorismate pyruvate-lyase; 4.1.3.38 | 4-Amino-4-deoxychorismate + 0.42079 prot_P32068 + 0.443025 prot_P32069 + 0.167423 prot_Q9FXK1 -> Pyruvate + H+, proton + 4-Aminobenzoate; p-ABA | chloroplast | 4.1.3.38 | AT1G24807 and ASA2 and ASA1 | -
4-amino-4-deoxychorismate pyruvate-lyase; 4.1.3.38 | 4-Amino-4-deoxychorismate + 0.374106 prot_P32068 + 0.393874 prot_P32069 + 0.139302 prot_Q9FE37 -> Pyruvate + H+, proton + 4-Aminobenzoate; p-ABA | chloroplast | 4.1.3.38 | AT1G24909 and ASA2 and ASA1 | -
4-amino-4-deoxychorismate pyruvate-lyase; 4.1.3.38 | 4-Amino-4-deoxychorismate + 0.374106 prot_P32068 + 0.393874 prot_P32069 + 0.139302 prot_Q9FE37 -> Pyruvate + H+, proton + 4-Aminobenzoate; p-ABA | chloroplast | 4.1.3.38 | AT1G24909 and ASA2 and ASA1 | -
4-amino-4-deoxychorismate pyruvate-lyase; 4.1.3.38 | 4-Amino-4-deoxychorismate + 0.374106 prot_P32068 + 0.393874 prot_P32069 + 0.139302 prot_Q9FE37 -> Pyruvate + H+, proton + 4-Aminobenzoate; p-ABA | chloroplast | 4.1.3.38 | AT1G24909 and ASA2 and ASA1 | -